One subsystem of filtered-Reactions.tbl (DriesClose/Validation-PaRMMoSaHN), a genome-scale metabolic model of an organism or community that the file does not name: 3 reactions and 1 gene.

reaction | equation | compartment | EC | gene rule | PMID
ATP:D-glucose 6-phosphotransferase | D-Glucose + ATP -> H+ + ADP + D-glucose-6-phosphate | cytosol | 2.7.1.1, 2.7.1.2 | NOEMGP_13210 | -
ATP:beta-D-glucose 6-phosphotransferase | ATP + beta-D-Glucose -> H+ + ADP + beta-D-Glucose 6-phosphate | cytosol | 2.7.1.1, 2.7.1.2 | NOEMGP_13210 | -
ATP:alpha-D-glucose 6-phosphotransferase | ATP + ALPHA-D-GLUCOSE -> H+ + ADP + 6-O-phosphonato-alpha-D-glucopyranose | cytosol | 2.7.1.1, 2.7.1.2 | NOEMGP_13210 | -

Subsystem: trehalose degradation II (cytosolic)